Synthesis and degradation of ketone bodies in an organism or community that the file does not name
Subsystem of gapfilled_cpd00028_c0 (C-CoMP-STC/GEM-mit1002), a genome-scale metabolic model of an organism or community that the file does not name. It holds 3 reactions and 4 genes.
The model file names no subsystems; reactions are grouped by the subsystem or pathway that their identifiers have in BiGG, VMH, KEGG or MetaCyc, so a group may be only a fragment of its pathway.

- NAD + (R)-3-Hydroxybutanoate <=> NADH + H+ + Acetoacetate in the cytosol. (R)-3-Hydroxybutanoate:NAD+ oxidoreductase (EC 1.1.1.30), encoded by 1395.
- Succinyl-CoA + Acetoacetate <=> Succinate + Acetoacetyl-CoA in the cytosol. succinyl-CoA:acetoacetate CoA-transferase (EC 2.8.3.5), encoded by 1922 or 1921.
- HMG-CoA <=> Acetyl-CoA + Acetoacetate in the cytosol. (S)-3-hydroxy-3-methylglutaryl-CoA acetoacetate-lyase (acetyl-CoA-forming) (EC 4.1.3.4), encoded by 1601.